Peptidoglycan biosynthesis in Dielma fastidiosa (metagenomic species pangenome msp_1264c)
Subsystem of Gut microbiome atlas model msp_1264c, a genome-scale metabolic model of Dielma fastidiosa (metagenomic species pangenome msp_1264c). It holds 4 reactions.
The model file names no subsystems; reactions are grouped by the subsystem or pathway that their identifiers have in BiGG, VMH, KEGG or MetaCyc, so a group may be only a fragment of its pathway.

- ATP + NH3 + Undecaprenyl-diphospho-N-acetylmuramoyl-(N-acetylglucosamine)-L-alanyl-gamma-D-glutamyl-L-lysyl-D-alanyl-D-alanine → ADP + Phosphate + H+ + Undecaprenyl-diphospho-N-acetylmuramoyl-(N-acetylglucosamine)-L-alanyl-D-isoglutaminyl-L-lysyl-D-alanyl-D-alanine in the cytosol. Undecaprenyl-diphospho-N-acetylmuramoyl-(N-acetylglucosamine)- (EC 6.3.1.2), no gene assigned.
- H2O + Bactoprenyl diphosphate → Phosphate + H+ + Undecaprenylphosphate in the cytosol. Undecaprenyl-diphosphate phosphohydrolase (EC 3.6.1.27), no gene assigned.
- Undecaprenylphosphate + UDP-N-acetylmuramoyl-L-alanyl-D-glutamyl-6-carboxy-L-lysyl-D-alanyl- D-alanine ⇌ UMP + Undecaprenyl-diphospho-N-acetylmuramoyl-L-alanyl-D-glutamyl-meso-2-6-diaminopimeloyl-D-alanyl-D-alanine in the cytosol. UDPMurAc(oyl-L-Ala-D-gamma-Glu-L-Lys-D-Ala-D-Ala):undecaprenyl- (EC 2.7.8.13), no gene assigned.
- UDP-N-acetylglucosamine + Undecaprenyl-diphospho-N-acetylmuramoyl-L-alanyl-D-glutamyl-meso-2-6-diaminopimeloyl-D-alanyl-D-alanine ⇌ UDP + Undecaprenyl-diphospho-N-acetylmuramoyl--N-acetylglucosamine-L-ala-D-glu-meso-2-6-diaminopimeloyl-D-ala-D-ala in the cytosol. UDP-N-acetylglucosamine-N-acetylmuramyl-(pentapeptide)pyrophosphoryl-undecaprenol N-acetylglucosamine transferase (EC 2.4.1.227), no gene assigned.